AGORA2 Acinetobacter baumannii ABNIH6: Pyrimidine synthesis
Organism: Acinetobacter baumannii ABNIH6
9 reactions and 17 genes.

1. Carbamoyl-Phosphate Synthase (Glutamine-Hydrolysing), EC 6.3.5.5
   2 ATP + L-glutamine + H2O + Bicarbonate -> 2 ADP + Carbamoyl phosphate + L-glutamate + 2 H+ + phosphate  (cytosol)
   Genes: 1094470.3.3460_1.peg or 1094470.3.3461_4.peg

2. aspartate carbamoyltransferase, EC 2.1.3.2
   L-aspartate + Carbamoyl phosphate -> N-Carbamoyl-L-aspartate + H+ + phosphate  (cytosol)
   Genes: 1094470.3.2326_5.peg

3. Dihydroorotase, EC 3.5.2.3
   (S)-dihydroorotate + H2O <-> N-Carbamoyl-L-aspartate + H+  (cytosol)
   Genes: 1094470.3.2327_6.peg or 1094470.3.3330_6.peg

4. CTP Synthase (Glutamine), EC 6.3.4.2
   ATP + L-glutamine + H2O + UTP -> ADP + CTP + L-glutamate + 2 H+ + phosphate  (cytosol)
   Genes: 1094470.3.1032_19.peg

5. dihydoorotic acid dehydrogenase (quinone8), EC 1.3.5.2
   (S)-dihydroorotate + Ubiquinone-8 -> Orotate + Ubiquinol-8  (cytosol)
   Genes: 1094470.3.1730_7.peg

6. Orotidine-5-phosphate pyrophosphate phosphoribosyltransferase, EC 2.4.2.10
   Orotate + 5-Phospho-alpha-D-ribose 1-diphosphate -> Orotidine 5-phosphate + Diphosphate  (cytosol)
   Genes: 1094470.3.1121_13.peg

7. Orotidine-5-Phosphate Decarboxylase, EC 4.1.1.23
   H+ + Orotidine 5-phosphate -> CO2 + UMP  (cytosol)
   Genes: 1094470.3.2547_14.peg

8. dihydroorotic acid (menaquinone-8), EC 1.3.5.2
   (S)-dihydroorotate + Menaquinone 8 -> Menaquinol 8 + Orotate  (cytosol)
   Genes: 1094470.3.1730_7.peg

9. yUMP synthetase, EC 4.2.1.70
   alpha-D-Ribose 5-phosphate + uracil <-> H2O + Pseudouridine 5-phosphate  (cytosol)
   Genes: (Acinetobacter_baumannii_ABNIH6__.RAST.CDS.2663 and (Acinetobacter_baumannii_ABNIH6__.RAST.CDS.2919 or Acinetobacter_baumannii_ABNIH6__.RAST.CDS.133)) or (unknown gene and Acinetobacter_baumannii_ABNIH6__.RAST.CDS.502 and Acinetobacter_baumannii_ABNIH6__.RAST.CDS.3586 and unknown gene and (Acinetobacter_baumannii_ABNIH6__.RAST.CDS.1629 or Acinetobacter_baumannii_ABNIH6__.RAST.CDS.2887) and Acinetobacter_baumannii_ABNIH6__.RAST.CDS.112)

Genes: 1094470.3.2326_5.peg, 1094470.3.3460_1.peg, 1094470.3.3461_4.peg, 1094470.3.1032_19.peg, 1094470.3.1730_7.peg, 1094470.3.2327_6.peg, 1094470.3.3330_6.peg, 1094470.3.2547_14.peg, 1094470.3.1121_13.peg, Acinetobacter_baumannii_ABNIH6__.RAST.CDS.2663, Acinetobacter_baumannii_ABNIH6__.RAST.CDS.2919, Acinetobacter_baumannii_ABNIH6__.RAST.CDS.133, Acinetobacter_baumannii_ABNIH6__.RAST.CDS.502, Acinetobacter_baumannii_ABNIH6__.RAST.CDS.3586, Acinetobacter_baumannii_ABNIH6__.RAST.CDS.1629, Acinetobacter_baumannii_ABNIH6__.RAST.CDS.2887, Acinetobacter_baumannii_ABNIH6__.RAST.CDS.112